Polycyclic aromatic hydrocarbon degradation in Laribacter hongkongensis (strain HLHK9)
Subsystem of Path2Models BMID000000141110, a genome-scale metabolic model of Laribacter hongkongensis (strain HLHK9). It holds 1 reaction.
The model assigns no subsystems; reactions are grouped by the KEGG pathway of their KEGG reaction, so a group may be only a fragment of its pathway. Arrows are two-way because the pipeline did not curate directions.

reaction | equation | compartment | EC | gene rule | PMID
MNXR4119_i: Protocatechuate:oxygen 3,4-oxidoreductase (decyclizing) | 2 H(+) + 3-carboxy-cis,cis-muconate(3-) <-> 3,4-dihydroxybenzoate + dioxygen | intracellular | 1.13.11.3 | - | -